One subsystem of 1407463.3 (emmamglass/Bacterial_Pathogens_GENRE_Database), a genome-scale metabolic model of Helicobacter pylori BM012S: 42 reactions and 11 genes.
The model file names no subsystems; reactions are grouped by the subsystem or pathway that their identifiers have in BiGG, VMH, KEGG or MetaCyc, so a group may be only a fragment of its pathway.
Gene identifiers with a prefix, such as hps:HPSH_04090, appear to be sequence matches in KEGG and can belong to other species.

1. ACCOACr, EC 6.4.1.2
   H2CO3 + ATP + Acetyl-CoA -> ADP + Phosphate + H+ + Malonyl-CoA  (cytosol)
   Genes: hps:HPSH_04090 or hpg:HPG27_898 or heb:U063_1395 or heb:U063_1396

2. FabD, EC 2.3.1.39, 2.3.1.85, 2.3.1.86
   H+ + Malonyl-CoA + ACP <-> Malonyl-acyl-carrierprotein- + CoA  (cytosol)
   Genes: heb:U063_0433

3. 3-oxo-hexanoyl-[acyl-carrier protein] synthase, EC 2.3.1.179, 2.3.1.180, 2.3.1.41
   Butyryl-ACP + Malonyl-acyl-carrierprotein- <-> CO2 + 3-Oxohexanoyl-[acp] + ACP  (cytosol)
   Genes: heb:U063_0865

4. 3-Hydroxyhexanoyl-[Acyl-Carrier Protein] Reductase, EC 1.1.1.100, 2.3.1.85, 2.3.1.86
   D-3-Hydroxyhexanoyl-[acp] + NADP <-> 3-Oxohexanoyl-[acp] + NADPH  (cytosol)
   Genes: heb:U063_0867 or pmx:PERMA_1399

5. 3-oxoacyl-[acyl-carrier-protein] synthase, EC 2.3.1.179, 2.3.1.180, 2.3.1.41
   Myristoyl-ACP + Malonyl-acyl-carrierprotein- <-> CO2 + 3-oxohexadecanoyl-acp + ACP  (cytosol)
   Genes: heb:U063_0865

6. (3R)-3-Hydroxypalmitoyl-[acyl-carrier-protein]:NADP+ oxidoreductase, EC 1.1.1.100, 2.3.1.85, 2.3.1.86
   R-3-hydroxypalmitoyl-acyl-carrierprotein- + NADP + 2 H+ <-> 3-oxohexadecanoyl-acp + NADPH  (cytosol)
   Genes: heb:U063_0867 or pmx:PERMA_1399

7. 3-oxo-decanoyl-[acyl-carrier protein] synthase, EC 2.3.1.179, 2.3.1.180, 2.3.1.41
   Octanoyl-ACP + Malonyl-acyl-carrierprotein- <-> CO2 + 3-oxodecanoyl-acp + ACP  (cytosol)
   Genes: heb:U063_0865

8. (3R)-3-Hydroxydecanoyl-[acyl-carrier-protein]:NADP+ oxidoreductase, EC 1.1.1.100, 2.3.1.85, 2.3.1.86
   (R)-3-Hydroxydecanoyl-[acyl-carrier protein] + NADP <-> 3-oxodecanoyl-acp + NADPH + H+  (cytosol)
   Genes: heb:U063_0867 or pmx:PERMA_1399

9. Beta-Ketoacyl-Acp Synthetase, EC 2.3.1.179, 2.3.1.180, 2.3.1.41
   Dodecanoyl-ACP + Malonyl-acyl-carrierprotein- <-> CO2 + 3-oxotetradecanoyl-acp + ACP  (cytosol)
   Genes: heb:U063_0865

10. 3-Oxo-Meristoyl-[Acyl-Carrier Protein] Reductase, EC 1.1.1.100, 2.3.1.85, 2.3.1.86
   NADP + HMA <-> 3-oxotetradecanoyl-acp + NADPH  (cytosol)
   Genes: heb:U063_0867 or pmx:PERMA_1399

11. 3-oxo-octanoyl-[acyl-carrier protein] synthase, EC 2.3.1.179, 2.3.1.180, 2.3.1.41
   H+ + Hexanoyl-ACP + Malonyl-acyl-carrierprotein- <-> CO2 + 3-oxooctanoyl-acp + ACP  (cytosol)
   Genes: heb:U063_0865

12. (3R)-3-Hydroxyoctanoyl-[acyl-carrier-protein]:NADP+ oxidoreductase, EC 1.1.1.100, 2.3.1.85, 2.3.1.86
   (R)-3-Hydroxyoctanoyl-[acyl-carrier protein] + NADP <-> 3-oxooctanoyl-acp + NADPH + H+  (cytosol)
   Genes: heb:U063_0867 or pmx:PERMA_1399

13. Acetoacetyl-[Acyl-Carrier Protein] Synthase, EC 2.3.1.179, 2.3.1.180, 2.3.1.41
   Acetyl-ACP + Malonyl-acyl-carrierprotein- <-> CO2 + Acetoacetyl-ACP + ACP  (cytosol)
   Genes: heb:U063_0865

14. (3R)-3-Hydroxybutanoyl-[acyl-carrier protein]:NADP+ oxidoreductase, EC 1.1.1.100, 2.3.1.85, 2.3.1.86
   (R)-3-Hydroxybutanoyl-[acyl-carrier protein] + NADP <-> Acetoacetyl-ACP + NADPH  (cytosol)
   Genes: heb:U063_0867 or pmx:PERMA_1399

15. 3-oxo-dodecanoyl-[acyl-carrier protein] synthase, EC 2.3.1.179, 2.3.1.180, 2.3.1.41
   Decanoyl-ACP + Malonyl-acyl-carrierprotein- <-> CO2 + 3-oxododecanoyl-acp + ACP  (cytosol)
   Genes: heb:U063_0865

16. 3-Oxo-Dodecanoyl-[Acyl-Carrier Protein] Reductase, EC 1.1.1.100, 2.3.1.85, 2.3.1.86
   D-3-Hydroxydodecanoyl-[acp] + NADP <-> 3-oxododecanoyl-acp + NADPH  (cytosol)
   Genes: heb:U063_0867 or pmx:PERMA_1399

17. 3-Oxoacyl-[Acyl-Carrier-Protein] Synthase Homolog, EC 2.3.1.-, 2.3.1.179, 2.3.1.41
   H+ + hexadecanoyl-acp + Malonyl-acyl-carrierprotein- <-> CO2 + ACP + 3-Oxostearoyl-[acp]  (cytosol)
   Genes: heb:U063_0865

18. 3-oxoacyl-[acyl-carrier-protein] reductase, EC 1.1.1.100
   3-Oxostearoyl-[acp] + NADPH + H+ <-> 3-Hydroxystearoyl-[acp] + NADP  (cytosol)
   Genes: heb:U063_0867 or pmx:PERMA_1399

19. 3-Hydroxyacyl-Thioester Dehydratase, EC 4.2.1.-
   3-Hydroxystearoyl-[acp] <-> H2O + (2E)-Octadecenoyl-[acp]  (cytosol)
   Genes: heb:U063_0081

20. Trans-Octadec-2-Enoyl-[Acyl-Carrier-Protein] Reductase, EC 1.3.1.-, 1.3.1.9
   Stearoyl-[acyl-carrier protein] + NAD <-> (2E)-Octadecenoyl-[acp] + NADH + H+  (cytosol)
   Genes: heb:U063_0535

21. C-acyltransferase(decarboxylating, oxoacyl- and enoyl-reducing), EC 1.3.1.9, 2.3.1.86
   Myristoyl-ACP + NAD <-> (2E)-Tetradecenoyl-[acp] + NADH + 2 H+  (cytosol)
   Genes: heb:U063_0535

22. C-acyltransferase(decarboxylating, oxoacyl- and enoyl-reducing and, EC 1.3.1.10, 2.3.1.85
   NADP + Myristoyl-ACP <-> NADPH + 2 H+ + (2E)-Tetradecenoyl-[acp]  (cytosol)
   Genes: heb:U063_0535

23. Fatty-Acid Synthase, EC 2.3.1.85, 2.3.1.86, 4.2.1.59
   HMA <-> H2O + (2E)-Tetradecenoyl-[acp]  (cytosol)
   Genes: heb:U063_0081

24. Fatty-Acid Synthase, EC 2.3.1.85, 2.3.1.86, 4.2.1.58
   (R)-3-Hydroxyoctanoyl-[acyl-carrier protein] <-> H2O + (2E)-Octenoyl-[acp]  (cytosol)
   Genes: heb:U063_0081

25. Enoyl-[Acyl-Carrier-Protein] Reductase (Nadph) (N-C8:0), EC 1.3.1.10, 1.3.1.39, 2.3.1.85
   (2E)-Octenoyl-[acp] + NADPH + H+ <-> Octanoyl-ACP + NADP  (cytosol)
   Genes: heb:U063_0535

26. Trans Oct-2-Enoyl-[Acp] Reductase, EC 1.3.1.9, 2.3.1.86
   NAD + Octanoyl-ACP <-> NADH + H+ + (2E)-Octenoyl-[acp]  (cytosol)
   Genes: heb:U063_0535

27. Fatty-Acid Synthase, EC 2.3.1.85, 2.3.1.86, 4.2.1.58
   D-3-Hydroxyhexanoyl-[acp] <-> H2O + (2E)-Hexenoyl-[acp]  (cytosol)
   Genes: heb:U063_0081

28. Enoyl-[Acyl-Carrier-Protein] Reductase (Nadph) (N-C6:0), EC 1.3.1.10, 1.3.1.39, 2.3.1.85
   (2E)-Hexenoyl-[acp] + NADPH + H+ <-> Hexanoyl-ACP + NADP  (cytosol)
   Genes: heb:U063_0535

29. Trans Hex-2-Enoyl-[Acp]-Reductase, EC 1.3.1.9, 2.3.1.86
   NAD + Hexanoyl-ACP <-> NADH + H+ + (2E)-Hexenoyl-[acp]  (cytosol)
   Genes: heb:U063_0535

30. Fatty-Acid Synthase, EC 2.3.1.85, 2.3.1.86, 4.2.1.58
   (R)-3-Hydroxydecanoyl-[acyl-carrier protein] <-> H2O + H+ + (2E)-Decenoyl-[acp]  (cytosol)
   Genes: heb:U063_0081

31. 2enoyl-acp reductase (c10:0), EC 1.3.1.9, 2.3.1.86
   Decanoyl-ACP + NAD <-> (2E)-Decenoyl-[acp] + NADH + 2 H+  (cytosol)
   Genes: heb:U063_0535

32. Enoyl-[Acyl-Carrier-Protein] Reductase (Nadph) (N-C10:0), EC 1.3.1.10, 2.3.1.85
   NADPH + 2 H+ + (2E)-Decenoyl-[acp] <-> NADP + Decanoyl-ACP  (cytosol)
   Genes: heb:U063_0535

33. Crotonoyl-[Acyl-Carrier-Protein] Hydratase, EC 4.2.1.58
   (R)-3-Hydroxybutanoyl-[acyl-carrier protein] <-> H2O + But-2-enoyl-[acyl-carrier protein]  (cytosol)
   Genes: heb:U063_0081

34. 2enoyl-acp reductase (c4:0), EC 1.3.1.9, 2.3.1.86
   Butyryl-ACP + NAD <-> But-2-enoyl-[acyl-carrier protein] + NADH + 2 H+  (cytosol)
   Genes: heb:U063_0535

35. Enoyl-[Acyl-Carrier-Protein] Reductase (Nadph) (N-C4:0), EC 1.3.1.10
   NADPH + 2 H+ + But-2-enoyl-[acyl-carrier protein] <-> NADP + Butyryl-ACP  (cytosol)
   Genes: heb:U063_0535

36. Fatty-Acid Synthase, EC 2.3.1.85, 2.3.1.86, 4.2.1.58
   D-3-Hydroxydodecanoyl-[acp] <-> H2O + (2E)-Dodecenoyl-[acp]  (cytosol)
   Genes: heb:U063_0081

37. Trans Dodec-2-Enoyl-[Acp] Reductase, EC 1.3.1.9, 2.3.1.86
   NAD + Dodecanoyl-ACP <-> (2E)-Dodecenoyl-[acp] + NADH + 2 H+  (cytosol)
   Genes: heb:U063_0535

38. Enoyl-[Acyl-Carrier-Protein] Reductase (Nadph) (N-C12:0), EC 1.3.1.10, 1.3.1.39, 2.3.1.85
   NADPH + 2 H+ + (2E)-Dodecenoyl-[acp] <-> NADP + Dodecanoyl-ACP  (cytosol)
   Genes: heb:U063_0535

39. Fatty-Acid Synthase, EC 2.3.1.85, 2.3.1.86, 4.2.1.61
   2 H+ + R-3-hydroxypalmitoyl-acyl-carrierprotein- <-> H2O + (2E)-Hexadecenoyl-[acp]  (cytosol)
   Genes: heb:U063_0081

40. Hexadecanoyl-[Acyl-Carrier Protein:Malonyl-Coa, EC 1.3.1.10, 2.3.1.85
   (2E)-Hexadecenoyl-[acp] + NADPH + H+ <-> hexadecanoyl-acp + NADP  (cytosol)
   Genes: heb:U063_0535

41. 2enoyl-acp reductase (c16:0), EC 1.3.1.9, 2.3.1.86
   NAD + hexadecanoyl-acp <-> NADH + H+ + (2E)-Hexadecenoyl-[acp]  (cytosol)
   Genes: heb:U063_0535

42. Acyl-Coenzyme A Ligase, EC 6.2.1.3
   Palmitate + ATP + CoA -> Palmitoyl-CoA + PPi + AMP + H+  (cytosol)
   Genes: ful:C4N20_00865

Genes: hps:HPSH_04090, hpg:HPG27_898, heb:U063_1395, heb:U063_1396, heb:U063_0867, pmx:PERMA_1399, heb:U063_0535, heb:U063_0081, heb:U063_0433, heb:U063_0865, ful:C4N20_00865

Subsystem: Fatty acid biosynthesis